Reactions with no subsystem in Singulisphaera acidiphila DSM 18658 (part 1 of 2)
Subsystem of KBase model GCF_000242455.2, a genome-scale metabolic model of Singulisphaera acidiphila DSM 18658. It holds 232 reactions and 254 genes.

1. FACOAL160(ISO) (rxn05250_c0), EC 6.2.1.3
   ATP + CoA + fa6 => PPi + AMP + fa6coa  (cytosol)
   Genes: SINAC_RS03490 and SINAC_RS34970 and SINAC_RS29985 and SINAC_RS36375 and SINAC_RS34585 and SINAC_RS33970 and SINAC_RS26620 and SINAC_RS10205 and SINAC_RS31070 and SINAC_RS13055 and SINAC_RS34580

2. isohexadecanoyl-1-acylglycerol-3-phosphate O-acyltransferase (rxn10219_c0), EC 2.3.1.51
   fa6coa + 1-isohexadecanoyl-sn-glycerol 3-phosphate => CoA + H+ + 1,2-diisohexadecanoyl-sn-glycerol 3-phosphate  (cytosol)
   Genes: SINAC_RS26465 and SINAC_RS35050 and SINAC_RS11075 and SINAC_RS10975

3. isohexadecanoyl-phosphatidate cytidylyltransferase (rxn10225_c0), EC 2.7.7.41
   CTP + 1,2-diisohexadecanoyl-sn-glycerol 3-phosphate <=> PPi + H+ + CDP-1,2-diisohexadecanoylglycerol  (cytosol)
   Genes: SINAC_RS35055 and SINAC_RS33355

4. isohexadecanoyl-CDPdiacylglycerol:sn-glycerol-3-phosphate 3-phosphatidyltransferase (rxn10264_c0), EC 2.7.8.5
   Glycerol-3-phosphate + CDP-1,2-diisohexadecanoylglycerol <=> CMP + Diisohexadecanoylphosphatidylglycerophosphate  (cytosol)
   Genes: SINAC_RS29040 and SINAC_RS35060

5. isohexadecanoyl-glycerol-3-phosphate O-acyltransferase (rxn10210_c0), EC 2.3.1.15
   Glycerol-3-phosphate + fa6coa => CoA + 1-isohexadecanoyl-sn-glycerol 3-phosphate  (cytosol)
   Genes: SINAC_RS15195 and SINAC_RS06700

6. 14-methyl-pentadecanoyl-ACP:[acyl-carrier-protein] transferase (rxn05456_c0), EC 2.3.1.0
   CoA + 2 H+ + 14-methyl-pentadecanoyl-ACP <=> fa6coa + ACP  (cytosol)
   Genes: SINAC_RS06695 and SINAC_RS10210 and SINAC_RS13940

7. [Acyl-carrier-protein] acetyltransferase (rxn05457_c0)
   CoA + Myristoyl-ACP <=> Myristoyl-CoA + ACP  (cytosol)
   Genes: SINAC_RS06695 and SINAC_RS10210 and SINAC_RS13940

8. myristoyl-glycerol-3-phosphate O-acyltransferase (rxn10203_c0), EC 2.3.1.15
   Glycerol-3-phosphate + Myristoyl-CoA => CoA + 1-tetradecanoyl-sn-glycerol 3-phosphate  (cytosol)
   Genes: SINAC_RS15195 and SINAC_RS06700

9. myristoyl-1-acylglycerol-3-phosphate O-acyltransferase (rxn10212_c0), EC 2.3.1.51
   H+ + Myristoyl-CoA + 1-tetradecanoyl-sn-glycerol 3-phosphate => CoA + 1,2-ditetradecanoyl-sn-glycerol 3-phosphate  (cytosol)
   Genes: SINAC_RS26465 and SINAC_RS35050 and SINAC_RS11075 and SINAC_RS10975

10. stearyl-ACP:[acyl-carrier-protein] transferase (rxn05459_c0), EC 2.3.1.3
   CoA + H+ + Octodecanoyl-ACP <=> strcoa + ACP  (cytosol)
   Genes: SINAC_RS13940 and SINAC_RS06695 and SINAC_RS10210

11. stearoyl-1-acylglycerol-3-phosphate O-acyltransferase (rxn10213_c0), EC 2.3.1.51
   H+ + strcoa + 1-octadecanoyl-sn-glycerol 3-phosphate => CoA + 1,2-dioctadecanoyl-sn-glycerol 3-phosphate  (cytosol)
   Genes: SINAC_RS26465 and SINAC_RS35050 and SINAC_RS11075 and SINAC_RS10975

12. 13-methyl-tetra-decanoyl-ACP:[acyl-carrier-protein] transferase (rxn05453_c0), EC 2.3.1.0
   CoA + 2 H+ + 13-methyl-tetra-decanoyl-ACP <=> fa3coa + ACP  (cytosol)
   Genes: SINAC_RS13940 and SINAC_RS06695 and SINAC_RS10210

13. isopentadecanoyl-glycerol-3-phosphate O-acyltransferase (rxn10208_c0), EC 2.3.1.15
   Glycerol-3-phosphate + fa3coa => CoA + 1-isopentadecanoyl-sn-glycerol 3-phosphate  (cytosol)
   Genes: SINAC_RS15195 and SINAC_RS06700

14. isopentadecanoyl-1-acylglycerol-3-phosphate O-acyltransferase (rxn10217_c0), EC 2.3.1.51
   fa3coa + 1-isopentadecanoyl-sn-glycerol 3-phosphate => CoA + H+ + 1,2-diisopentadecanoyl-sn-glycerol 3-phosphate  (cytosol)
   Genes: SINAC_RS26465 and SINAC_RS35050 and SINAC_RS11075 and SINAC_RS10975

15. isopentadecanoyl-phosphatidate cytidylyltransferase (rxn10223_c0), EC 2.7.7.41
   CTP + 1,2-diisopentadecanoyl-sn-glycerol 3-phosphate <=> PPi + H+ + CDP-1,2-diisopentadecanoylglycerol  (cytosol)
   Genes: SINAC_RS35055 and SINAC_RS33355

16. isopentadecanoyl-CDPdiacylglycerol:sn-glycerol-3-phosphate 3-phosphatidyltransferase (rxn10262_c0), EC 2.7.8.5
   Glycerol-3-phosphate + CDP-1,2-diisopentadecanoylglycerol <=> CMP + Diisopentadecanoylphosphatidylglycerophosphate  (cytosol)
   Genes: SINAC_RS29040 and SINAC_RS35060

17. 2-methylbutanoyl-CoA:[acyl-carrier-protein] transferase (rxn05358_c0), EC 2.3.1.0
   2-Methylbutyryl-CoA + ACP <=> CoA + H+ + 2-methylbutyryl-ACP  (cytosol)
   Genes: SINAC_RS13940 and SINAC_RS06695 and SINAC_RS10210

18. 4-methyl-3-oxo-hexanoyl-ACP:malonyl-[acyl-carrier-protein] C-acyltransferase (decarboxylating) (rxn05359_c0), EC 2.3.1.0
   Malonyl-acyl-carrierprotein- + 2-methylbutyryl-ACP => CO2 + ACP + 4-methyl-3-oxo-hexanoyl-ACP  (cytosol)
   Genes: SINAC_RS30425 and SINAC_RS30430 and SINAC_RS31390 and SINAC_RS01165 and SINAC_RS08240 and SINAC_RS06795 and SINAC_RS11055 and SINAC_RS14610 and SINAC_RS34610 and SINAC_RS06680

19. 2-methylpropionyl-CoA:[acyl-carrier-protein] transferase (rxn05408_c0), EC 2.3.1.0
   Isobutyryl-CoA + ACP <=> CoA + H+ + isobutyryl-ACP  (cytosol)
   Genes: SINAC_RS13940 and SINAC_RS06695 and SINAC_RS10210

20. 2-methylpropionyl-ACP:malonyl-[acyl-carrier-protein] C-acyltransferase (decarboxylating) (rxn05409_c0), EC 2.3.1.0
   Malonyl-acyl-carrierprotein- + isobutyryl-ACP => CO2 + ACP + 4-methyl-3-oxo-pentanoyl-ACP  (cytosol)
   Genes: SINAC_RS30425 and SINAC_RS30430 and SINAC_RS31390 and SINAC_RS01165 and SINAC_RS08240 and SINAC_RS06795 and SINAC_RS11055 and SINAC_RS14610 and SINAC_RS34610 and SINAC_RS06680

21. 14-methyl-hexa-decanoyl-ACP:[acyl-carrier-protein] transferase (rxn05452_c0), EC 2.3.1.0
   CoA + 2 H+ + 14-methyl-hexa-decanoyl-ACP <=> fa12coa + ACP  (cytosol)
   Genes: SINAC_RS13940 and SINAC_RS06695 and SINAC_RS10210

22. anteisoheptadecanoyl-1-acylglycerol-3-phosphate O-acyltransferase (rxn10215_c0), EC 2.3.1.51
   fa12coa + 1-anteisoheptadecanoyl-sn-glycerol 3-phosphate => CoA + H+ + 1,2-dianteisoheptadecanoyl-sn-glycerol 3-phosphate  (cytosol)
   Genes: SINAC_RS26465 and SINAC_RS35050 and SINAC_RS11075 and SINAC_RS10975

23. anteisoheptadecanoyl-phosphatidate cytidylyltransferase (rxn10221_c0), EC 2.7.7.41
   CTP + 1,2-dianteisoheptadecanoyl-sn-glycerol 3-phosphate <=> PPi + H+ + CDP-1,2-dianteisoheptadecanoylglycerol  (cytosol)
   Genes: SINAC_RS35055 and SINAC_RS33355

24. anteisoheptadecanoyl-CDPdiacylglycerol:sn-glycerol-3-phosphate 3-phosphatidyltransferase (rxn10260_c0), EC 2.7.8.5
   Glycerol-3-phosphate + CDP-1,2-dianteisoheptadecanoylglycerol <=> CMP + Dianteisoheptadecanoylphosphatidylglycerophosphate  (cytosol)
   Genes: SINAC_RS29040 and SINAC_RS35060

25. anteisoheptadecanoyl-Phosphatidylglycerophosphate phosphohydrolase (rxn10266_c0), EC 3.1.3.27
   H2O + Dianteisoheptadecanoylphosphatidylglycerophosphate => Phosphate + H+ + Dianteisoheptadecanoylphosphatidylglycerol  (cytosol)

26. anteisoheptadecanoyl-cardiolipin synthase (rxn10338_c0)
   2 Dianteisoheptadecanoylphosphatidylglycerol <=> Glycerol + Anteisoheptadecanoylcardiolipin (B. subtilis)  (cytosol)
   Genes: SINAC_RS19425 and SINAC_RS24785

27. stearoyl-cardiolipin synthase (rxn10336_c0)
   2 Phosphatidylglycerol dioctadecanoyl <=> Glycerol + Stearoylcardiolipin (B. subtilis)  (cytosol)
   Genes: SINAC_RS19425 and SINAC_RS24785

28. isoheptadecanoyl-cardiolipin synthase (rxn10337_c0)
   2 Diisoheptadecanoylphosphatidylglycerol <=> Glycerol + Isoheptadecanoylcardiolipin (B. subtilis)  (cytosol)
   Genes: SINAC_RS19425 and SINAC_RS24785

29. myristoyl-cardiolipin synthase (rxn10335_c0)
   2 Phosphatidylglycerol ditetradecanoyl <=> Glycerol + Myristoylcardiolipin (B. subtilis)  (cytosol)
   Genes: SINAC_RS19425 and SINAC_RS24785

30. isohexadecanoyl-cardiolipin synthase (rxn10342_c0)
   2 Diisohexadecanoylphosphatidylglycerol <=> Glycerol + Isohexadecanoylcardiolipin (B. subtilis)  (cytosol)
   Genes: SINAC_RS19425 and SINAC_RS24785

31. isopentadecanoyl-cardiolipin synthase (rxn10340_c0)
   2 Diisopentadecanoylphosphatidylglycerol <=> Glycerol + Isopentadecanoylcardiolipin (B. subtilis)  (cytosol)
   Genes: SINAC_RS19425 and SINAC_RS24785

32. palmitoyl-cardiolipin synthase (rxn10334_c0)
   2 Phosphatidylglycerol dihexadecanoyl <=> Glycerol + Palmitoylcardiolipin (B. subtilis)  (cytosol)
   Genes: SINAC_RS19425 and SINAC_RS24785

33. isotetradecanoyl-cardiolipin synthase (rxn10339_c0)
   2 Diisotetradecanoylphosphatidylglycerol <=> Glycerol + Isotetradecanoylcardiolipin (B. subtilis)  (cytosol)
   Genes: SINAC_RS19425 and SINAC_RS24785

34. anteisopentadecanoyl-cardiolipin synthase (rxn10341_c0)
   2 Dianteisopentadecanoylphosphatidylglycerol <=> Glycerol + Anteisopentadecanoylcardiolipin (B. subtilis)  (cytosol)
   Genes: SINAC_RS19425 and SINAC_RS24785

35. GramNegativeBiomass auto biomass (bio1_biomass)
   35.5403 H2O + 40.1102 ATP + 0.00309647 NAD + 0.00309647 NADP + 0.00309647 CoA + 0.00309647 FAD + 0.00309647 Pyridoxal phosphate + 0.00309647 S-Adenosyl-L-methionine + 0.219088 L-Glutamate + 0.00309647 Heme + 0.00309647 Mn2+ + 0.50987 Glycine + 0.00309647 Zn2+ + 0.427934 L-Alanine + 0.135407 GTP + 0.285438 L-Lysine + 0.200831 L-Aspartate + 0.00309647 GSH + 0.00309647 Sulfate + 0.246697 L-Arginine + 0.0841036 CTP + 0.219088 L-Glutamine + 0.179456 L-Serine + 0.00309647 TPP + 0.00309647 Cu2+ + 0.127801 L-Methionine + 0.0908319 UTP + 0.00309647 Ca2+ + 0.0472019 L-Tryptophan + 0.154519 L-Phenylalanine + 0.120677 L-Tyrosine + 0.0761465 L-Cysteine + 0.00309647 Tetrahydrofolate + 0.00309647 Cl- + 0.375389 L-Leucine + 0.0121101 dATP + 0.00309647 Putrescine + 0.0792636 L-Histidine + 0.184355 L-Proline + 0.200831 L-Asparagine + 0.00309647 Co2+ + 0.352233 L-Valine + 0.211073 L-Threonine + 0.00309647 Calomide + 0.00309647 10-Formyltetrahydrofolate + 0.00309647 K+ + 0.00309647 Riboflavin + 0.0199272 dGTP + 0.00309647 Mg + 0.00309647 Spermidine + 0.241799 L-Isoleucine + 0.00309647 5-Methyltetrahydrofolate + 0.0199272 dCTP + 0.0121101 TTP + 0.00309647 Siroheme + 0.0250106 Bactoprenyl diphosphate + 0.00309647 Fe2+ + 0.00309647 fe3 + 0.00309647 ACP + 0.00309647 2-Demethylmenaquinone 8 + 0.0250106 core oligosaccharide lipid A + 0.00309647 Menaquinone 8 + 0.010648 phosphatidylethanolamine dioctadecanoyl + 0.010648 Phosphatidylglycerol dioctadecanoyl + 0.00309647 Ubiquinone-8 + 0.0250106 Peptidoglycan polymer (n subunits) + 0.010648 Diisoheptadecanoylphosphatidylethanolamine + 0.010648 Dianteisoheptadecanoylphosphatidylethanolamine + 0.010648 Diisoheptadecanoylphosphatidylglycerol + 0.010648 Dianteisoheptadecanoylphosphatidylglycerol + 0.010648 Stearoylcardiolipin (B. subtilis) + 0.010648 Isoheptadecanoylcardiolipin (B. subtilis) + 0.010648 Anteisoheptadecanoylcardiolipin (B. subtilis) + Protein biosynthesis + DNA replication + RNA transcription => 40 ADP + 39.9969 Phosphate + 0.484593 PPi + 40 H+ + 0.00309647 Dimethylbenzimidazole + 0.00309647 Cobinamide + Biomass + 0.00309647 apo-ACP + 0.0250106 Peptidoglycan polymer (n-1 subunits)  (cytosol)

36. Teichoic acid (glucose substituted) export (rxn10195_c0), EC 3.6.3.40
   Prenol-45n teichoic acid-glucose substituted + Peptidoglycan polymer (n-1 subunits) <=> H+ + Undecaprenylphosphate + glycerol teichoic acid (n=45), linked, glucose substituted  (cytosol)
   Genes: SINAC_RS12070 and SINAC_RS11160

37. Teichoic acid (unsubstituted) export (rxn10194_c0), EC 3.6.3.40
   Prenol-45n teichoic acid + Peptidoglycan polymer (n-1 subunits) <=> H+ + Undecaprenylphosphate + glycerol teichoic acid (n=45), linked, unsubstituted  (cytosol)
   Genes: SINAC_RS12070 and SINAC_RS11160

38. Teichoic acid (D-alanine substituted) export (rxn10196_c0), EC 3.6.3.40
   Prenol-45n teichoic acid-alanine substituted + Peptidoglycan polymer (n-1 subunits) <=> H+ + Undecaprenylphosphate + glycerol teichoic acid (n=45), linked, D-ala substituted  (cytosol)
   Genes: SINAC_RS12070 and SINAC_RS11160

39. Peptidoglycan subunit synthesis (rxn10199_c0)
   Undecaprenyl-diphospho-N-acetylmuramoyl--N-acetylglucosamine-L-ala-D-glu-meso-2-6-diaminopimeloyl-D-ala-D-ala + Peptidoglycan polymer (n-1 subunits) => Bactoprenyl diphosphate + Peptidoglycan polymer (n subunits)  (cytosol)

40. anteisoheptadecanoyl-CDPdiacylglycerol-serine O-phosphatidyltransferase (rxn10227_c0), EC 2.7.8.8
   L-Serine + CDP-1,2-dianteisoheptadecanoylglycerol => CMP + 2 H+ + Dianteisoheptadecanoylphosphatidylserine  (cytosol)

41. anteisoheptadecanoyl-phosphatidylserine decarboxylase (rxn10233_c0), EC 4.1.1.65
   2 H+ + Dianteisoheptadecanoylphosphatidylserine <=> CO2 + Dianteisoheptadecanoylphosphatidylethanolamine  (cytosol)
   Genes: SINAC_RS20225

42. anteisoheptadecanoyl-glycerol-3-phosphate O-acyltransferase (rxn10206_c0), EC 2.3.1.15
   Glycerol-3-phosphate + fa12coa => CoA + 1-anteisoheptadecanoyl-sn-glycerol 3-phosphate  (cytosol)
   Genes: SINAC_RS15195 and SINAC_RS06700

43. 12-methyl-tetra-decanoyl-ACP:[acyl-carrier-protein] transferase (rxn05451_c0), EC 2.3.1.0
   CoA + 2 H+ + 12-methyl-tetra-decanoyl-ACP <=> fa4coa + ACP  (cytosol)
   Genes: SINAC_RS06695 and SINAC_RS10210 and SINAC_RS13940

44. anteisopentadecanoyl-glycerol-3-phosphate O-acyltransferase (rxn10209_c0), EC 2.3.1.15
   Glycerol-3-phosphate + fa4coa => CoA + 1-anteisopentadecanoyl-sn-glycerol 3-phosphate  (cytosol)
   Genes: SINAC_RS15195 and SINAC_RS06700

45. anteisopentadecanoyl-1-acylglycerol-3-phosphate O-acyltransferase (rxn10218_c0), EC 2.3.1.51
   fa4coa + 1-anteisopentadecanoyl-sn-glycerol 3-phosphate => CoA + H+ + 1,2-dianteisopentadecanoyl-sn-glycerol 3-phosphate  (cytosol)
   Genes: SINAC_RS26465 and SINAC_RS35050 and SINAC_RS11075 and SINAC_RS10975

46. anteisopentadecanoyl-phosphatidate cytidylyltransferase (rxn10224_c0), EC 2.7.7.41
   CTP + 1,2-dianteisopentadecanoyl-sn-glycerol 3-phosphate <=> PPi + H+ + CDP-1,2-dianteisopentadecanoylglycerol  (cytosol)
   Genes: SINAC_RS35055 and SINAC_RS33355

47. anteisopentadecanoyl-CDPdiacylglycerol:sn-glycerol-3-phosphate 3-phosphatidyltransferase (rxn10263_c0), EC 2.7.8.5
   Glycerol-3-phosphate + CDP-1,2-dianteisopentadecanoylglycerol <=> CMP + Dianteisopentadecanoylphosphatidylglycerophosphate  (cytosol)
   Genes: SINAC_RS29040 and SINAC_RS35060

48. 12-methyl-tridecanoyl-ACP:[acyl-carrier-protein] transferase (rxn05455_c0), EC 2.3.1.0
   CoA + 2 H+ + 12-methyl-tridecanoyl-ACP <=> fa1coa + ACP  (cytosol)
   Genes: SINAC_RS06695 and SINAC_RS10210 and SINAC_RS13940

49. isotetradecanoyl-1-acylglycerol-3-phosphate O-acyltransferase (rxn10216_c0), EC 2.3.1.51
   fa1coa + 1-isotetradecanoyl-sn-glycerol 3-phosphate => CoA + H+ + 1,2-diisotetradecanoyl-sn-glycerol 3-phosphate  (cytosol)
   Genes: SINAC_RS26465 and SINAC_RS35050 and SINAC_RS11075 and SINAC_RS10975

50. isotetradecanoyl-phosphatidate cytidylyltransferase (rxn10222_c0), EC 2.7.7.41
   CTP + 1,2-diisotetradecanoyl-sn-glycerol 3-phosphate <=> PPi + H+ + CDP-1,2-diisotetradecanoylglycerol  (cytosol)
   Genes: SINAC_RS35055 and SINAC_RS33355

51. isotetradecanoyl-CDPdiacylglycerol:sn-glycerol-3-phosphate 3-phosphatidyltransferase (rxn10261_c0), EC 2.7.8.5
   Glycerol-3-phosphate + CDP-1,2-diisotetradecanoylglycerol <=> CMP + Diisotetradecanoylphosphatidylglycerophosphate  (cytosol)
   Genes: SINAC_RS29040 and SINAC_RS35060

52. isotetradecanoyl-glycerol-3-phosphate O-acyltransferase (rxn10207_c0), EC 2.3.1.15
   Glycerol-3-phosphate + fa1coa => CoA + 1-isotetradecanoyl-sn-glycerol 3-phosphate  (cytosol)
   Genes: SINAC_RS15195 and SINAC_RS06700

53. 15-methyl-hexa-decanoyl-ACP:[acyl-carrier-protein] transferase (rxn05454_c0), EC 2.3.1.0
   CoA + 2 H+ + 15-methyl-hexa-decanoyl-ACP <=> fa11coa + ACP  (cytosol)
   Genes: SINAC_RS06695 and SINAC_RS10210 and SINAC_RS13940

54. isoheptadecanoyl-glycerol-3-phosphate O-acyltransferase (rxn10205_c0), EC 2.3.1.15
   Glycerol-3-phosphate + fa11coa => CoA + 1-isoheptadecanoyl-sn-glycerol 3-phosphate  (cytosol)
   Genes: SINAC_RS15195 and SINAC_RS06700

55. isoheptadecanoyl-1-acylglycerol-3-phosphate O-acyltransferase (rxn10214_c0), EC 2.3.1.51
   fa11coa + 1-isoheptadecanoyl-sn-glycerol 3-phosphate => CoA + H+ + 1,2-diisoheptadecanoyl-sn-glycerol 3-phosphate  (cytosol)
   Genes: SINAC_RS26465 and SINAC_RS35050 and SINAC_RS11075 and SINAC_RS10975

56. isoheptadecanoyl-phosphatidate cytidylyltransferase (rxn10220_c0), EC 2.7.7.41
   CTP + 1,2-diisoheptadecanoyl-sn-glycerol 3-phosphate <=> PPi + H+ + CDP-1,2-diisoheptadecanoylglycerol  (cytosol)
   Genes: SINAC_RS35055 and SINAC_RS33355

57. isoheptadecanoyl-CDPdiacylglycerol:sn-glycerol-3-phosphate 3-phosphatidyltransferase (rxn10259_c0), EC 2.7.8.5
   Glycerol-3-phosphate + CDP-1,2-diisoheptadecanoylglycerol <=> CMP + Diisoheptadecanoylphosphatidylglycerophosphate  (cytosol)
   Genes: SINAC_RS29040 and SINAC_RS35060

58. isoheptadecanoyl-Phosphatidylglycerophosphate phosphohydrolase (rxn10265_c0), EC 3.1.3.27
   H2O + Diisoheptadecanoylphosphatidylglycerophosphate => Phosphate + H+ + Diisoheptadecanoylphosphatidylglycerol  (cytosol)

59. isoheptadecanoyl-CDPdiacylglycerol-serine O-phosphatidyltransferase (rxn10226_c0), EC 2.7.8.8
   L-Serine + CDP-1,2-diisoheptadecanoylglycerol => CMP + 2 H+ + Diisoheptadecanoylphosphatidylserine  (cytosol)

60. isoheptadecanoyl-phosphatidylserine decarboxylase (rxn10232_c0), EC 4.1.1.65
   2 H+ + Diisoheptadecanoylphosphatidylserine <=> CO2 + Diisoheptadecanoylphosphatidylethanolamine  (cytosol)
   Genes: SINAC_RS20225

61. 3-methylbutanoyl-CoA:[acyl-carrier-protein] transferase (rxn05383_c0), EC 2.3.1.0
   Isovaleryl-CoA + ACP <=> CoA + H+ + isovaleryl-ACP  (cytosol)
   Genes: SINAC_RS13940 and SINAC_RS06695 and SINAC_RS10210

62. 3-methylbutanoyl-ACP:malonyl-[acyl-carrier-protein] C-acyltransferase (decarboxylating) (rxn05384_c0), EC 2.3.1.0
   Malonyl-acyl-carrierprotein- + isovaleryl-ACP => CO2 + ACP + 5-methyl-3-oxo-hexanoyl-ACP  (cytosol)
   Genes: SINAC_RS30425 and SINAC_RS30430 and SINAC_RS31390 and SINAC_RS01165 and SINAC_RS08240 and SINAC_RS06795 and SINAC_RS11055 and SINAC_RS14610 and SINAC_RS34610 and SINAC_RS06680

63. 5-methyl-3-oxo-hexanoyl-ACP:NADP+ oxidoreductase (rxn05385_c0), EC 1.1.1.0
   NADPH + H+ + 5-methyl-3-oxo-hexanoyl-ACP <=> NADP + 5-methyl-3-hydroxy-hexanoyl-ACP  (cytosol)
   Genes: SINAC_RS09075 and SINAC_RS06105 and SINAC_RS13755 and SINAC_RS08255 and SINAC_RS06690 and SINAC_RS02855 and SINAC_RS13405 and SINAC_RS35195 and SINAC_RS28780 and SINAC_RS01825 and SINAC_RS00745 and SINAC_RS18600 and SINAC_RS13000 and SINAC_RS29930 and SINAC_RS05445 and SINAC_RS06660 and SINAC_RS17425 and SINAC_RS08350 and SINAC_RS09170 and SINAC_RS19335 and SINAC_RS29465

64. 5-methyl-3-hydroxy-hexanoyl-ACP hydro-lyase (rxn05386_c0), EC 4.2.1.0
   5-methyl-3-hydroxy-hexanoyl-ACP => H2O + 5-methyl-trans-hex-2-enoyl-ACP  (cytosol)

65. 5-methyl-trans-hex-2-enoyl-ACP:NADP+ oxidoreductase (A-specific) (rxn05387_c0), EC 1.3.1.0
   NADPH + H+ + 5-methyl-trans-hex-2-enoyl-ACP => NADP + 5-methyl-hexanoyl-ACP  (cytosol)
   Genes: SINAC_RS13410

66. 5-methyl-hexanoyl-ACP:malonyl-[acyl-carrier-protein] C-acyltransferase (decarboxylating) (rxn05388_c0), EC 2.3.1.0
   Malonyl-acyl-carrierprotein- + 5-methyl-hexanoyl-ACP => CO2 + ACP + 7-methyl-3-oxo-octanoyl-ACP  (cytosol)
   Genes: SINAC_RS30425 and SINAC_RS30430 and SINAC_RS31390 and SINAC_RS01165 and SINAC_RS08240 and SINAC_RS06795 and SINAC_RS11055 and SINAC_RS14610 and SINAC_RS34610 and SINAC_RS06680

67. 7-methyl-3-oxo-octanoyl-ACP:NADP+ oxidoreductase (rxn05389_c0), EC 1.1.1.0
   NADPH + H+ + 7-methyl-3-oxo-octanoyl-ACP <=> NADP + 7-methyl-3-hydroxy-octanoyl-ACP  (cytosol)
   Genes: SINAC_RS09075 and SINAC_RS06105 and SINAC_RS13755 and SINAC_RS08255 and SINAC_RS06690 and SINAC_RS13405 and SINAC_RS02855 and SINAC_RS35195 and SINAC_RS28780 and SINAC_RS01825 and SINAC_RS00745 and SINAC_RS18600 and SINAC_RS13000 and SINAC_RS29930 and SINAC_RS05445 and SINAC_RS06660 and SINAC_RS17425 and SINAC_RS08350 and SINAC_RS09170 and SINAC_RS19335 and SINAC_RS29465

68. 7-methyl-3-hydroxy-octanoyl-ACP hydro-lyase (rxn05390_c0), EC 4.2.1.0
   7-methyl-3-hydroxy-octanoyl-ACP => H2O + 7-methyl-trans-oct-2-enoyl-ACP  (cytosol)

69. 7-methyl-trans-oct-2-enoyl-ACP:NAD+ oxidoreductase (A-specific) (rxn05440_c0), EC 1.3.1.0
   NADH + H+ + 7-methyl-trans-oct-2-enoyl-ACP => NAD + 7-methyl-octanoyl-ACP  (cytosol)
   Genes: SINAC_RS12640

70. 7-methyl-octanoyl-ACP:malonyl-[acyl-carrier-protein] C-acyltransferase (decarboxylating) (rxn05392_c0), EC 2.3.1.0
   Malonyl-acyl-carrierprotein- + 7-methyl-octanoyl-ACP => CO2 + ACP + 9-methyl-3-oxo-decanoyl-ACP  (cytosol)
   Genes: SINAC_RS30425 and SINAC_RS30430 and SINAC_RS31390 and SINAC_RS01165 and SINAC_RS08240 and SINAC_RS06795 and SINAC_RS11055 and SINAC_RS14610 and SINAC_RS34610 and SINAC_RS06680

71. 9-methyl-3-oxo-decanoyl-ACP:NADP+ oxidoreductase (rxn05393_c0), EC 1.1.1.0
   NADPH + H+ + 9-methyl-3-oxo-decanoyl-ACP <=> NADP + 9-methyl-3-hydroxy-decanoyl-ACP  (cytosol)
   Genes: SINAC_RS09075 and SINAC_RS06105 and SINAC_RS13755 and SINAC_RS08255 and SINAC_RS06690 and SINAC_RS13405 and SINAC_RS02855 and SINAC_RS35195 and SINAC_RS28780 and SINAC_RS01825 and SINAC_RS00745 and SINAC_RS18600 and SINAC_RS13000 and SINAC_RS29930 and SINAC_RS05445 and SINAC_RS06660 and SINAC_RS17425 and SINAC_RS08350 and SINAC_RS09170 and SINAC_RS19335 and SINAC_RS29465

72. 9-methyl-3-hydroxy-decanoyl-ACP hydro-lyase (rxn05394_c0), EC 4.2.1.0
   9-methyl-3-hydroxy-decanoyl-ACP => H2O + 9-methyl-trans-dec-2-enoyl-ACP  (cytosol)

73. 9-methyl-trans-dec-2-enoyl-ACP:NAD+ oxidoreductase (A-specific) (rxn05441_c0), EC 1.3.1.0
   NADH + H+ + 9-methyl-trans-dec-2-enoyl-ACP => NAD + 9-methyl-decanoyl-ACP  (cytosol)
   Genes: SINAC_RS12640

74. 9-methyl-decanoyl-ACP:malonyl-[acyl-carrier-protein] C-acyltransferase (decarboxylating) (rxn05396_c0), EC 2.3.1.0
   Malonyl-acyl-carrierprotein- + 9-methyl-decanoyl-ACP => CO2 + ACP + 11-methyl-3-oxo-dodecanoyl-ACP  (cytosol)
   Genes: SINAC_RS30425 and SINAC_RS30430 and SINAC_RS31390 and SINAC_RS01165 and SINAC_RS08240 and SINAC_RS06795 and SINAC_RS11055 and SINAC_RS14610 and SINAC_RS34610 and SINAC_RS06680

75. 11-methyl-3-oxo-dodecanoyl-ACP:NADP+ oxidoreductase (rxn05397_c0), EC 1.1.1.0
   NADPH + H+ + 11-methyl-3-oxo-dodecanoyl-ACP <=> NADP + 11-methyl-3-hydroxy-dodecanoyl-ACP  (cytosol)
   Genes: SINAC_RS09075 and SINAC_RS06105 and SINAC_RS13755 and SINAC_RS08255 and SINAC_RS06690 and SINAC_RS02855 and SINAC_RS13405 and SINAC_RS35195 and SINAC_RS28780 and SINAC_RS01825 and SINAC_RS00745 and SINAC_RS18600 and SINAC_RS13000 and SINAC_RS29930 and SINAC_RS05445 and SINAC_RS06660 and SINAC_RS17425 and SINAC_RS08350 and SINAC_RS09170 and SINAC_RS19335 and SINAC_RS29465

76. 11-methyl-3-hydroxy-dodecanoyl-ACP hydro-lyase (rxn05398_c0), EC 4.2.1.0
   11-methyl-3-hydroxy-dodecanoyl-ACP => H2O + 11-methyl-trans-dodec-2-enoyl-ACP  (cytosol)

77. 11-methyl-trans-dodec-2-enoyl-ACP:NAD+ oxidoreductase (A-specific) (rxn05442_c0), EC 1.3.1.0
   NADH + H+ + 11-methyl-trans-dodec-2-enoyl-ACP => NAD + 11-methyl-dodecanoyl-ACP  (cytosol)
   Genes: SINAC_RS12640

78. 11-methyl-dodecanoyl-ACP:malonyl-[acyl-carrier-protein] C-acyltransferase (decarboxylating) (rxn05400_c0), EC 2.3.1.0
   Malonyl-acyl-carrierprotein- + 11-methyl-dodecanoyl-ACP => CO2 + ACP + 13-methyl-3-oxo-tetra-decanoyl-ACP  (cytosol)
   Genes: SINAC_RS30425 and SINAC_RS30430 and SINAC_RS31390 and SINAC_RS01165 and SINAC_RS08240 and SINAC_RS06795 and SINAC_RS11055 and SINAC_RS14610 and SINAC_RS34610 and SINAC_RS06680

79. 13-methyl-3-oxo-tetra-decanoyl-ACP:NADP+ oxidoreductase (rxn05401_c0), EC 1.1.1.0
   NADPH + H+ + 13-methyl-3-oxo-tetra-decanoyl-ACP <=> NADP + 13-methyl-3-hydroxy-tetra-decanoyl-ACP  (cytosol)
   Genes: SINAC_RS09075 and SINAC_RS06105 and SINAC_RS13755 and SINAC_RS08255 and SINAC_RS06690 and SINAC_RS13405 and SINAC_RS02855 and SINAC_RS35195 and SINAC_RS28780 and SINAC_RS01825 and SINAC_RS00745 and SINAC_RS18600 and SINAC_RS13000 and SINAC_RS29930 and SINAC_RS05445 and SINAC_RS06660 and SINAC_RS17425 and SINAC_RS08350 and SINAC_RS09170 and SINAC_RS19335 and SINAC_RS29465

80. 13-methyl-3-hydroxy-tetra-decanoyl-ACP hydro-lyase (rxn05402_c0), EC 4.2.1.0
   13-methyl-3-hydroxy-tetra-decanoyl-ACP => H2O + 13-methyl-trans-tetra-dec-2-enoyl-ACP  (cytosol)

81. 13-methyl-trans-tetra-dec-2-enoyl-ACP:NAD+ oxidoreductase (A-specific) (rxn05443_c0), EC 1.3.1.0
   NADH + H+ + 13-methyl-trans-tetra-dec-2-enoyl-ACP => NAD + 13-methyl-tetra-decanoyl-ACP  (cytosol)
   Genes: SINAC_RS12640

82. 13-methyl-tetra-decanoyl-ACP:malonyl-[acyl-carrier-protein] C-acyltransferase (decarboxylating) (rxn05404_c0), EC 2.3.1.0
   Malonyl-acyl-carrierprotein- + 13-methyl-tetra-decanoyl-ACP => CO2 + ACP + 15-methyl-3-oxo-hexa-decanoyl-ACP  (cytosol)
   Genes: SINAC_RS30425 and SINAC_RS30430 and SINAC_RS31390 and SINAC_RS01165 and SINAC_RS08240 and SINAC_RS06795 and SINAC_RS11055 and SINAC_RS14610 and SINAC_RS34610 and SINAC_RS06680

83. 15-methyl-3-oxo-hexa-decanoyl-ACP:NADP+ oxidoreductase (rxn05405_c0), EC 1.1.1.0
   NADPH + H+ + 15-methyl-3-oxo-hexa-decanoyl-ACP <=> NADP + 15-methyl-3-hydroxy-hexa-decanoyl-ACP  (cytosol)
   Genes: SINAC_RS09075 and SINAC_RS06105 and SINAC_RS13755 and SINAC_RS08255 and SINAC_RS06690 and SINAC_RS13405 and SINAC_RS02855 and SINAC_RS35195 and SINAC_RS28780 and SINAC_RS01825 and SINAC_RS00745 and SINAC_RS18600 and SINAC_RS13000 and SINAC_RS29930 and SINAC_RS05445 and SINAC_RS06660 and SINAC_RS17425 and SINAC_RS08350 and SINAC_RS09170 and SINAC_RS19335 and SINAC_RS29465

84. 15-methyl-3-hydroxy-hexa-decanoyl-ACP hydro-lyase (rxn05406_c0), EC 4.2.1.0
   15-methyl-3-hydroxy-hexa-decanoyl-ACP => H2O + 15-methyl-trans-hexa-dec-2-enoyl-ACP  (cytosol)

85. 15-methyl-trans-hexa-dec-2-enoyl-ACP:NADP+ oxidoreductase (A-specific) (rxn05407_c0), EC 1.3.1.0
   NADPH + H+ + 15-methyl-trans-hexa-dec-2-enoyl-ACP => NADP + 15-methyl-hexa-decanoyl-ACP  (cytosol)
   Genes: SINAC_RS13410

86. 15-methyl-trans-hexa-dec-2-enoyl-ACP:NAD+ oxidoreductase (A-specific) (rxn05444_c0), EC 1.3.1.0
   NADH + H+ + 15-methyl-trans-hexa-dec-2-enoyl-ACP => NAD + 15-methyl-hexa-decanoyl-ACP  (cytosol)
   Genes: SINAC_RS12640

87. 13-methyl-trans-tetra-dec-2-enoyl-ACP:NADP+ oxidoreductase (A-specific) (rxn05403_c0), EC 1.3.1.0
   NADPH + H+ + 13-methyl-trans-tetra-dec-2-enoyl-ACP => NADP + 13-methyl-tetra-decanoyl-ACP  (cytosol)
   Genes: SINAC_RS13410

88. 11-methyl-trans-dodec-2-enoyl-ACP:NADP+ oxidoreductase (A-specific) (rxn05399_c0), EC 1.3.1.0
   NADPH + H+ + 11-methyl-trans-dodec-2-enoyl-ACP => NADP + 11-methyl-dodecanoyl-ACP  (cytosol)
   Genes: SINAC_RS13410

89. 9-methyl-trans-dec-2-enoyl-ACP:NADP+ oxidoreductase (A-specific) (rxn05395_c0), EC 1.3.1.0
   NADPH + H+ + 9-methyl-trans-dec-2-enoyl-ACP => NADP + 9-methyl-decanoyl-ACP  (cytosol)
   Genes: SINAC_RS13410

90. 7-methyl-trans-oct-2-enoyl-ACP:NADP+ oxidoreductase (A-specific) (rxn05391_c0), EC 1.3.1.0
   NADPH + H+ + 7-methyl-trans-oct-2-enoyl-ACP => NADP + 7-methyl-octanoyl-ACP  (cytosol)
   Genes: SINAC_RS13410

91. 5-methyl-trans-hex-2-enoyl-ACP:NAD+ oxidoreductase (A-specific) (rxn05439_c0), EC 1.3.1.0
   NADH + H+ + 5-methyl-trans-hex-2-enoyl-ACP => NAD + 5-methyl-hexanoyl-ACP  (cytosol)
   Genes: SINAC_RS12640

92. 4-methyl-3-oxo-pentanoyl-ACP:NADP+ oxidoreductase (rxn05410_c0), EC 1.1.1.0
   NADPH + H+ + 4-methyl-3-oxo-pentanoyl-ACP <=> NADP + 4-methyl-3-hydroxy-pentanoyl-ACP  (cytosol)
   Genes: SINAC_RS09075 and SINAC_RS06105 and SINAC_RS13755 and SINAC_RS08255 and SINAC_RS06690 and SINAC_RS13405 and SINAC_RS02855 and SINAC_RS35195 and SINAC_RS28780 and SINAC_RS01825 and SINAC_RS00745 and SINAC_RS18600 and SINAC_RS13000 and SINAC_RS29930 and SINAC_RS05445 and SINAC_RS06660 and SINAC_RS17425 and SINAC_RS08350 and SINAC_RS09170 and SINAC_RS19335 and SINAC_RS29465

93. 4-methyl-3-oxo-hexanoyl-ACP:NADP+ oxidoreductase (rxn05360_c0), EC 1.1.1.0
   NADPH + H+ + 4-methyl-3-oxo-hexanoyl-ACP <=> NADP + 4-methyl-3-hydroxy-hexanoyl-ACP  (cytosol)
   Genes: SINAC_RS09075 and SINAC_RS06105 and SINAC_RS13755 and SINAC_RS08255 and SINAC_RS06690 and SINAC_RS13405 and SINAC_RS02855 and SINAC_RS35195 and SINAC_RS28780 and SINAC_RS01825 and SINAC_RS00745 and SINAC_RS18600 and SINAC_RS13000 and SINAC_RS29930 and SINAC_RS05445 and SINAC_RS06660 and SINAC_RS17425 and SINAC_RS08350 and SINAC_RS09170 and SINAC_RS19335 and SINAC_RS29465

94. 4-methyl-3-hydroxy-hexanoyl-ACP hydro-lyase (rxn05361_c0), EC 4.2.1.0
   4-methyl-3-hydroxy-hexanoyl-ACP => H2O + 4-methyl-trans-hex-2-enoyl-ACP  (cytosol)

95. 4-methyl-trans-hex-2-enoyl-ACP:NADP+ oxidoreductase (A-specific) (rxn05362_c0), EC 1.3.1.0
   NADPH + H+ + 4-methyl-trans-hex-2-enoyl-ACP => NADP + 4-methyl-hexanoyl-ACP  (cytosol)
   Genes: SINAC_RS13410

96. 4-methyl-hexanoyl-ACP:malonyl-[acyl-carrier-protein] C-acyltransferase (decarboxylating) (rxn05363_c0), EC 2.3.1.0
   Malonyl-acyl-carrierprotein- + 4-methyl-hexanoyl-ACP => CO2 + ACP + 6-methyl-3-oxo-octanoyl-ACP  (cytosol)
   Genes: SINAC_RS30425 and SINAC_RS30430 and SINAC_RS31390 and SINAC_RS01165 and SINAC_RS08240 and SINAC_RS06795 and SINAC_RS11055 and SINAC_RS14610 and SINAC_RS34610 and SINAC_RS06680

97. 6-methyl-3-oxo-octanoyl-ACP:NADP+ oxidoreductase (rxn05364_c0), EC 1.1.1.0
   NADPH + H+ + 6-methyl-3-oxo-octanoyl-ACP <=> NADP + 6-methyl-3-hydroxy-octanoyl-ACP  (cytosol)
   Genes: SINAC_RS09075 and SINAC_RS06105 and SINAC_RS13755 and SINAC_RS08255 and SINAC_RS06690 and SINAC_RS13405 and SINAC_RS02855 and SINAC_RS35195 and SINAC_RS28780 and SINAC_RS01825 and SINAC_RS00745 and SINAC_RS18600 and SINAC_RS13000 and SINAC_RS29930 and SINAC_RS05445 and SINAC_RS06660 and SINAC_RS17425 and SINAC_RS08350 and SINAC_RS09170 and SINAC_RS19335 and SINAC_RS29465

98. 6-methyl-3-hydroxy-octanoyl-ACP hydro-lyase (rxn05365_c0), EC 4.2.1.0
   6-methyl-3-hydroxy-octanoyl-ACP => H2O + 6-methyl-trans-oct-2-enoyl-ACP  (cytosol)

99. 6-methyl-trans-oct-2-enoyl-ACP:NAD+ oxidoreductase (A-specific) (rxn05434_c0), EC 1.3.1.0
   NADH + H+ + 6-methyl-trans-oct-2-enoyl-ACP => NAD + 6-methyl-octanoyl-ACP  (cytosol)
   Genes: SINAC_RS12640

100. 6-methyl-octanoyl-ACP:malonyl-[acyl-carrier-protein] C-acyltransferase (decarboxylating) (rxn05367_c0), EC 2.3.1.0
   Malonyl-acyl-carrierprotein- + 6-methyl-octanoyl-ACP => CO2 + ACP + 8-methyl-3-oxo-decanoyl-ACP  (cytosol)
   Genes: SINAC_RS30425 and SINAC_RS30430 and SINAC_RS31390 and SINAC_RS01165 and SINAC_RS08240 and SINAC_RS06795 and SINAC_RS11055 and SINAC_RS14610 and SINAC_RS34610 and SINAC_RS06680

101. 8-methyl-3-oxo-decanoyl-ACP:NADP+ oxidoreductase (rxn05368_c0), EC 1.1.1.0
   NADPH + H+ + 8-methyl-3-oxo-decanoyl-ACP <=> NADP + 8-methyl-3-hydroxy-decanoyl-ACP  (cytosol)
   Genes: SINAC_RS09075 and SINAC_RS06105 and SINAC_RS13755 and SINAC_RS08255 and SINAC_RS06690 and SINAC_RS13405 and SINAC_RS02855 and SINAC_RS35195 and SINAC_RS28780 and SINAC_RS01825 and SINAC_RS00745 and SINAC_RS18600 and SINAC_RS13000 and SINAC_RS29930 and SINAC_RS05445 and SINAC_RS06660 and SINAC_RS17425 and SINAC_RS08350 and SINAC_RS09170 and SINAC_RS19335 and SINAC_RS29465

102. 8-methyl-3-hydroxy-decanoyl-ACP hydro-lyase (rxn05369_c0), EC 4.2.1.0
   8-methyl-3-hydroxy-decanoyl-ACP => H2O + 8-methyl-trans-dec-2-enoyl-ACP  (cytosol)

103. 8-methyl-trans-dec-2-enoyl-ACP:NAD+ oxidoreductase (A-specific) (rxn05435_c0), EC 1.3.1.0
   NADH + H+ + 8-methyl-trans-dec-2-enoyl-ACP => NAD + 8-methyl-decanoyl-ACP  (cytosol)
   Genes: SINAC_RS12640

104. 8-methyl-decanoyl-ACP:malonyl-[acyl-carrier-protein] C-acyltransferase (decarboxylating) (rxn05371_c0), EC 2.3.1.0
   Malonyl-acyl-carrierprotein- + 8-methyl-decanoyl-ACP => CO2 + ACP + 10-methyl-3-oxo-dodecanoyl-ACP  (cytosol)
   Genes: SINAC_RS30425 and SINAC_RS30430 and SINAC_RS31390 and SINAC_RS01165 and SINAC_RS08240 and SINAC_RS06795 and SINAC_RS11055 and SINAC_RS14610 and SINAC_RS34610 and SINAC_RS06680

105. 10-methyl-3-oxo-dodecanoyl-ACP:NADP+ oxidoreductase (rxn05372_c0), EC 1.1.1.0
   NADPH + H+ + 10-methyl-3-oxo-dodecanoyl-ACP <=> NADP + 10-methyl-3-hydroxy-dodecanoyl-ACP  (cytosol)
   Genes: SINAC_RS09075 and SINAC_RS06105 and SINAC_RS13755 and SINAC_RS08255 and SINAC_RS06690 and SINAC_RS13405 and SINAC_RS02855 and SINAC_RS35195 and SINAC_RS28780 and SINAC_RS01825 and SINAC_RS00745 and SINAC_RS18600 and SINAC_RS13000 and SINAC_RS29930 and SINAC_RS05445 and SINAC_RS06660 and SINAC_RS17425 and SINAC_RS08350 and SINAC_RS09170 and SINAC_RS19335 and SINAC_RS29465

106. 10-methyl-3-hydroxy-dodecanoyl-ACP hydro-lyase (rxn05373_c0), EC 4.2.1.0
   10-methyl-3-hydroxy-dodecanoyl-ACP => H2O + 10-methyl-trans-dodec-2-enoyl-ACP  (cytosol)

107. 10-methyl-trans-dodec-2-enoyl-ACP:NADP+ oxidoreductase (A-specific) (rxn05374_c0), EC 1.3.1.0
   NADPH + H+ + 10-methyl-trans-dodec-2-enoyl-ACP => NADP + 10-methyl-dodecanoyl-ACP  (cytosol)
   Genes: SINAC_RS13410

108. 10-methyl-dodecanoyl-ACP:malonyl-[acyl-carrier-protein] C-acyltransferase (decarboxylating) (rxn05375_c0), EC 2.3.1.0
   Malonyl-acyl-carrierprotein- + 10-methyl-dodecanoyl-ACP => CO2 + ACP + 12-methyl-3-oxo-tetra-decanoyl-ACP  (cytosol)
   Genes: SINAC_RS30425 and SINAC_RS30430 and SINAC_RS31390 and SINAC_RS01165 and SINAC_RS08240 and SINAC_RS06795 and SINAC_RS11055 and SINAC_RS14610 and SINAC_RS34610 and SINAC_RS06680

109. 12-methyl-3-oxo-tetra-decanoyl-ACP:NADP+ oxidoreductase (rxn05376_c0), EC 1.1.1.0
   NADPH + H+ + 12-methyl-3-oxo-tetra-decanoyl-ACP <=> NADP + 12-methyl-3-hydroxy-tetra-decanoyl-ACP  (cytosol)
   Genes: SINAC_RS09075 and SINAC_RS06105 and SINAC_RS13755 and SINAC_RS08255 and SINAC_RS06690 and SINAC_RS13405 and SINAC_RS02855 and SINAC_RS35195 and SINAC_RS28780 and SINAC_RS01825 and SINAC_RS00745 and SINAC_RS18600 and SINAC_RS13000 and SINAC_RS29930 and SINAC_RS05445 and SINAC_RS06660 and SINAC_RS17425 and SINAC_RS08350 and SINAC_RS09170 and SINAC_RS19335 and SINAC_RS29465